One subsystem of Fischerella-sp-NIES-3754 (paromita98/RECONSTRUCTION-OF-GENOME-SCALE-METABOLIC-MODEL), a genome-scale metabolic model of an organism or community that the file does not name: 8 reactions and 3 genes.

reaction | equation | compartment | EC | gene rule | PMID
(S)-malate:NAD+ oxidoreductase | NAD + L-Malate ⇌ H+ + NADH + Oxaloacetate | cytosol | 1.1.1.37 | NZ_AP017305_1_1055208_1056068 | -
L-Aspartate:2-oxoglutarate aminotransferase | 2-Oxoglutarate + L-Aspartate ⇌ L-Glutamate + Oxaloacetate | cytosol | 2.6.1.1 | NZ_AP017305_1_3475754_3476911 | -
L-Phenylalanine:2-oxoglutarate aminotransferase | 2-Oxoglutarate + L-Phenylalanine ⇌ L-Glutamate + Phenylpyruvate | cytosol | 2.6.1.1, 2.6.1.57, 2.6.1.27 | NZ_AP017305_1_1701530_1700427 or NZ_AP017305_1_3475754_3476911 | -
L-Tyrosine:2-oxoglutarate aminotransferase | 2-Oxoglutarate + L-Tyrosine ⇌ L-Glutamate + p-hydroxyphenylpyruvate | cytosol | 2.6.1.1 | NZ_AP017305_1_1701530_1700427 or NZ_AP017305_1_3475754_3476911 | -
L-Cysteine:2-oxoglutarate aminotransferase | 2-Oxoglutarate + L-Cysteine ⇌ L-Glutamate + Mercaptopyruvate | cytosol | 2.6.1.1 | NZ_AP017305_1_3475754_3476911 | -
L-Cysteate:2-oxoglutarate aminotransferase | 2-Oxoglutarate + L-Cysteate ⇌ L-Glutamate + 3-Sulfopyruvate | cytosol | 2.6.1.1 | NZ_AP017305_1_3475754_3476911 | -
3-Sulfino-L-alanine:2-oxoglutarate aminotransferase | 2-Oxoglutarate + 3-Sulfinoalanine ⇌ L-Glutamate + 3-Sulfinopyruvate | cytosol | 2.6.1.1 | NZ_AP017305_1_3475754_3476911 | -
L-erythro-4-Hydroxyglutamate:2-oxoglutarate aminotransferase | 2-Oxoglutarate + (2S,4R)-2-amino-4-hydroxypentanedioate ⇌ L-Glutamate + (2R)-2-hydroxy-4-oxopentanedioate | cytosol | 2.6.1.1 | NZ_AP017305_1_3475754_3476911 | -

Genes: NZ_AP017305_1_1055208_1056068, NZ_AP017305_1_3475754_3476911, NZ_AP017305_1_1701530_1700427

Subsystem: L-aspartate degradation II